GCA_042849935.1 (dienerlab/2026_strain_course): cob(II)yrinate a,c-diamide biosynthesis I (early cobalt insertion)
Organism: an organism or community that the file does not name
5 reactions and 3 genes.

1. S-Adenosyl-L-methionine:uroporphyrin-III C-methyltransferase (rxn02287_c0), EC 2.1.1.107
   2 S-Adenosyl-L-methionine + UroporphyrinogenIII <=> H+ + 2 S-Adenosyl-homocysteine + Precorrin 2  (cytosol)
   Genes: BAABZL010000001_1_2844
   KEGG R03194; MetaNetX MNXR105137

2. S-adenosyl-L-methionine:uroporphyrinogen-III C-methyltransferase (rxn05005_c0), EC 2.1.1.107
   S-Adenosyl-L-methionine + UroporphyrinogenIII <=> H+ + S-Adenosyl-homocysteine + Precorrin 1  (cytosol)
   Genes: BAABZL010000001_1_2844
   KEGG R07237; MetaNetX MNXR110922

3. S-adenosyl-L-methionine:precorrin-1 C-methyltransferase (rxn05006_c0), EC 2.1.1.107
   S-Adenosyl-L-methionine + Precorrin 1 <=> S-Adenosyl-homocysteine + Precorrin 2  (cytosol)
   Genes: BAABZL010000001_1_2844
   KEGG R07238; MetaNetX MNXR110923

4. S-adenosyl-L-methionine:cobalt-precorrin-5B (C1)-methyltransferase (rxn07587_c0), EC 2.1.1.195
   S-Adenosyl-L-methionine + Cobalt-precorrin 5B <=> S-Adenosyl-homocysteine + Cobalt-precorrin 6  (cytosol)
   Genes: BAABZL010000001_1_3255
   KEGG R07773; MetaNetX MNXR96835

5. cobyrinate:L-glutamine amido-ligase (ADP-forming) (rxn06979_c0), EC 6.3.5.11
   2 H2O + 2 ATP + 2 L-Glutamine + Cobyrinate => 2 Phosphate + 2 H+ + 2 ADP + 2 L-Glutamate + Cob(II)yrinate diamide  (cytosol)
   Genes: BAABZL010000001_1_3251